Porphyrin metabolism - Tateyamaria sp. SN6-1
KEGG pathway taty00860
Organism: Tateyamaria sp. SN6-1 (Prokaryotes > Bacteria > Alphaproteobacteria > Tateyamaria)
Genes are placed on KEGG's reference pathway by orthology. The organism may not use every step.
Only part of this genome's gene assignments is listed here.
Class: Metabolism > Metabolism of cofactors and vitamins

[Cobalamin biosynthesis, aerobic, uroporphyrinogen III => precorrin 2 => cobyrinate a,c-diamide (module M00925, partly present)]
(1) Uroporphyrinogen III => Precorrin 2. 2 S-Adenosyl-L-methionine + Uroporphyrinogen III <=> 2 S-Adenosyl-L-homocysteine + Precorrin 2 (R03194, EC 2.1.1.107). Catalysed by uroporphyrin-III C-methyltransferase / precorrin-2 dehydrogenase / sirohydrochlorin ferrochelatase: cysG (ACERHN_13545), cysG (ACERHN_17510); uroporphyrin-III C-methyltransferase: cobA (ACERHN_03635).
(2) Precorrin 2 => Precorrin 3A. S-Adenosyl-L-methionine + Precorrin 2 <=> S-Adenosyl-L-homocysteine + Precorrin 3A + H+ (R03948, EC 2.1.1.130). Catalysed by precorrin-2/cobalt-factor-2 C20-methyltransferase: cobI (ACERHN_03600).
(3) Precorrin 3A => Precorrin 3B. Precorrin 3A + Oxygen + NADH + H+ <=> Precorrin 3B + NAD+ + H2O (R05217, EC 1.14.13.83). Catalysed by precorrin-3B synthase: cobG (ACERHN_03590).
(4) Precorrin 3B => Precorrin 4. S-Adenosyl-L-methionine + Precorrin 3B <=> S-Adenosyl-L-homocysteine + Precorrin 4 (R05180, EC 2.1.1.131). Catalysed by precorrin-3B C17-methyltransferase / cobalt-factor III methyltransferase: cobJ (ACERHN_03605).
(5) Precorrin 4 => Precorrin 5. S-Adenosyl-L-methionine + Precorrin 4 <=> S-Adenosyl-L-homocysteine + Precorrin 5 (R05181, EC 2.1.1.133). Catalysed by precorrin-4/cobalt-precorrin-4 C11-methyltransferase: cobM (ACERHN_03625).
(6) Precorrin 5 => Precorrin 6X. Precorrin 6X + Acetate + S-Adenosyl-L-homocysteine <=> Precorrin 5 + S-Adenosyl-L-methionine + H2O (R05219, EC 2.1.1.152). Catalysed by precorrin-6A synthase: cobF (ACERHN_15240).
(7) Precorrin 6X => Precorrin 6Y. Reaction R05150.
(8) Precorrin 6Y => Precorrin 8X. 2 S-Adenosyl-L-methionine + Precorrin 6Y <=> 2 S-Adenosyl-L-homocysteine + Precorrin 8X + CO2 (R05149, EC 2.1.1.132). Catalysed by precorrin-6B C5,15-methyltransferase / cobalt-precorrin-6B C5,C15-methyltransferase: cbiE (ACERHN_03615).
(9) Precorrin 8X => Hydrogenobyrinate. Reaction R05177.
(10) Hydrogenobyrinate => Hydrogenobyrinate a,c diamide. Reaction R05224.
(11) Hydrogenobyrinate a,c diamide => Cob(II)yrinate a,c diamide. Hydrogenobyrinate a,c diamide + Cobalt ion + ATP + H2O <=> Cob(II)yrinate a,c diamide + Orthophosphate + ADP + H+ (R05227, EC 6.6.1.2). Catalysed by cobaltochelatase CobT: cobT (ACERHN_01935).

[Heme biosynthesis, plants and bacteria, glutamate => heme (module M00121, partly present)]
(1) L-Glutamate => L-Glutamyl-tRNA(Glu). tRNA(Glu) + L-Glutamate + ATP <=> L-Glutamyl-tRNA(Glu) + Diphosphate + AMP (R05578, EC 6.1.1.17). Catalysed by glutamyl-tRNA synthetase: gltX (ACERHN_07720), gltX (ACERHN_20160).
(2) L-Glutamyl-tRNA(Glu) => (S)-4-Amino-5-oxopentanoate. Reaction R04109.
(3) (S)-4-Amino-5-oxopentanoate => 5-Aminolevulinate. Reaction R02272.
(4) 5-Aminolevulinate => Porphobilinogen. 2 5-Aminolevulinate <=> Porphobilinogen + 2 H2O (R00036, EC 4.2.1.24). Catalysed by porphobilinogen synthase: hemB (ACERHN_19530).
(5) Porphobilinogen => Hydroxymethylbilane. 4 Porphobilinogen + H2O <=> Hydroxymethylbilane + 4 Ammonia (R00084, EC 2.5.1.61). Catalysed by hydroxymethylbilane synthase: hemC (ACERHN_06985).
(6) Hydroxymethylbilane => Uroporphyrinogen III. Reaction R03165.
(7) Uroporphyrinogen III => Coproporphyrinogen III. Uroporphyrinogen III <=> Coproporphyrinogen III + 4 CO2 (R03197, EC 4.1.1.37). Catalysed by uroporphyrinogen decarboxylase: hemE (ACERHN_06980).
(8) Coproporphyrinogen III => Protoporphyrinogen IX. Coproporphyrinogen III + Oxygen <=> Protoporphyrinogen IX + 2 CO2 + 2 H2O (R03220, EC 1.3.3.3). Catalysed by coproporphyrinogen III oxidase: hemF (ACERHN_06995). Alternatively: Coproporphyrinogen III + 2 S-Adenosyl-L-methionine <=> Protoporphyrinogen IX + 2 CO2 + 2 L-Methionine + 2 5'-Deoxyadenosine (R06895, EC 1.3.98.3). Catalysed by oxygen-independent coproporphyrinogen III oxidase: hemN (ACERHN_07090).
(9) Protoporphyrinogen IX => Protoporphyrin. Reaction R03222 or R09489 or R12605.
(10) Protoporphyrin => Heme. Reaction R00310.

[Cobalamin biosynthesis, cobyrinate a,c-diamide => cobalamin (module M00122, partly present)]
(1) Cob(II)yrinate a,c diamide => Adenosyl cobyrinate a,c diamide. 2 ATP + 2 Cob(II)yrinate a,c diamide + [Reduced NADPH---hemoprotein reductase] <=> 2 Triphosphate + 2 Adenosyl cobyrinate a,c diamide + [Oxidized NADPH---hemoprotein reductase] (R12184, EC 2.5.1.17). Catalysed by cob(I)alamin adenosyltransferase: cobO (ACERHN_03565).
(2) Adenosyl cobyrinate a,c diamide => Adenosyl cobyrinate hexaamide. Reaction R05225.
(3) Adenosyl cobyrinate hexaamide => Adenosyl cobinamide. Reaction R07302.
(4) Adenosyl cobinamide => Adenosyl cobinamide phosphate. Adenosyl cobinamide + ATP <=> Adenosyl cobinamide phosphate + ADP (R05221, EC 2.7.1.156). Catalysed by adenosylcobinamide kinase / adenosylcobinamide-phosphate guanylyltransferase: cobU (ACERHN_11555). Alternatively: Adenosyl cobinamide + GTP <=> Adenosyl cobinamide phosphate + GDP (R06558, EC 2.7.1.156). Catalysed by adenosylcobinamide kinase / adenosylcobinamide-phosphate guanylyltransferase: cobU.
(5) Adenosyl cobinamide phosphate => Adenosine-GDP-cobinamide. Adenosyl cobinamide phosphate + GTP <=> Adenosine-GDP-cobinamide + Diphosphate (R05222, EC 2.7.7.62). Catalysed by adenosylcobinamide kinase / adenosylcobinamide-phosphate guanylyltransferase: cobU.
(6) New starting compound: Dimethylbenzimidazole => N1-(5-Phospho-alpha-D-ribosyl)-5,6-dimethylbenzimidazole. Nicotinate D-ribonucleotide + Dimethylbenzimidazole <=> Nicotinate + N1-(5-Phospho-alpha-D-ribosyl)-5,6-dimethylbenzimidazole + H+ (R04148, EC 2.4.2.21). Catalysed by nicotinate-nucleotide--dimethylbenzimidazole phosphoribosyltransferase: cobT (ACERHN_02210).
(7) N1-(5-Phospho-alpha-D-ribosyl)-5,6-dimethylbenzimidazole => alpha-Ribazole. Reaction R04594.
(8) Adenosine-GDP-cobinamide + alpha-Ribazole => Cobamide coenzyme. Cobamide coenzyme + GMP <=> Adenosine-GDP-cobinamide + alpha-Ribazole (R05223, EC 2.7.8.26). Catalysed by adenosylcobinamide-GDP ribazoletransferase: cobS (ACERHN_02215).

[Siroheme biosynthesis, glutamyl-tRNA => siroheme (module M00846, partly present)]
(1) L-Glutamyl-tRNA(Glu) => (S)-4-Amino-5-oxopentanoate. Reaction R04109.
(2) (S)-4-Amino-5-oxopentanoate => 5-Aminolevulinate. Reaction R02272.
(3) 5-Aminolevulinate => Porphobilinogen. Reaction R00036 (hemB), as in step 4 of module M00121.
(4) Porphobilinogen => Hydroxymethylbilane. Reaction R00084 (hemC), as in step 5 of module M00121.
(5) Hydroxymethylbilane => Uroporphyrinogen III. Reaction R03165.
(6) Uroporphyrinogen III => Precorrin 2. Reaction R03194 (cysG, cobA), as in step 1 of module M00925.
(7) Precorrin 2 => Sirohydrochlorin. Precorrin 2 + NAD+ <=> Sirohydrochlorin + NADH + H+ (R03947, EC 1.3.1.76). Catalysed by uroporphyrin-III C-methyltransferase / precorrin-2 dehydrogenase / sirohydrochlorin ferrochelatase: cysG.
(8) Sirohydrochlorin => Siroheme. Siroheme + 2 H+ <=> Fe2+ + Sirohydrochlorin (R02864, EC 4.99.1.4). Catalysed by uroporphyrin-III C-methyltransferase / precorrin-2 dehydrogenase / sirohydrochlorin ferrochelatase: cysG.

[Further reactions]
* Cobalt-sirohydrochlorin => Cobalt-factor III. Cobalt-sirohydrochlorin + S-Adenosyl-L-methionine <=> Cobalt-factor III + S-Adenosyl-L-homocysteine (R05808, EC 2.1.1.151). Catalysed by precorrin-2/cobalt-factor-2 C20-methyltransferase: cobI.
* Cobalt-factor III => Cobalt-precorrin 4. S-Adenosyl-L-methionine + Cobalt-factor III + Reduced acceptor <=> S-Adenosyl-L-homocysteine + Cobalt-precorrin 4 + Acceptor (R11580, EC 2.1.1.272). Catalysed by precorrin-3B C17-methyltransferase / cobalt-factor III methyltransferase: cobJ.
* Cobalt-precorrin 4 => Cobalt-precorrin 5A. Cobalt-precorrin 4 + S-Adenosyl-L-methionine <=> Cobalt-precorrin 5A + S-Adenosyl-L-homocysteine (R05810, EC 2.1.1.271). Catalysed by precorrin-4/cobalt-precorrin-4 C11-methyltransferase: cobM.
* Cobalt-precorrin 5A => Cobalt-precorrin 5B. Cobalt-precorrin 5A + H2O <=> Cobalt-precorrin 5B + Acetaldehyde (R07772, EC 3.7.1.12). Catalysed by cobalt-precorrin 5A hydrolase: ACERHN_03620.
* Cobalt-dihydro-precorrin 6 => Cobalt-precorrin 7. Cobalt-dihydro-precorrin 6 + S-Adenosyl-L-methionine <=> Cobalt-precorrin 7 + S-Adenosyl-L-homocysteine + CO2 (R07774, EC 2.1.1.196). Catalysed by precorrin-6B C5,15-methyltransferase / cobalt-precorrin-6B C5,C15-methyltransferase: cbiE.
* Cobalt-precorrin 7 => Cobalt-precorrin 8. Cobalt-precorrin 7 + S-Adenosyl-L-methionine <=> Cobalt-precorrin 8 + S-Adenosyl-L-homocysteine (R07775, EC 2.1.1.289). Catalysed by precorrin-6B C5,15-methyltransferase / cobalt-precorrin-6B C5,C15-methyltransferase: cbiE.
* Glycine => 5-Aminolevulinate. Succinyl-CoA + Glycine <=> 5-Aminolevulinate + CoA + CO2 (R00830, EC 2.3.1.37). Catalysed by 5-aminolevulinate synthase: hemA (ACERHN_10755), hemA (ACERHN_17705).
* Cob(I)yrinate a,c diamide => Adenosyl cobyrinate a,c diamide. Cob(I)yrinate a,c diamide + ATP <=> Adenosyl cobyrinate a,c diamide + Triphosphate (R05220, EC 2.5.1.17). Catalysed by cob(I)alamin adenosyltransferase: cobO.
* Uroporphyrinogen I => Coproporphyrinogen I. Uroporphyrinogen I <=> Coproporphyrinogen I + 4 CO2 (R04972, EC 4.1.1.37). Catalysed by uroporphyrinogen decarboxylase: hemE.
* Protoporphyrin => Magnesium protoporphyrin. ATP + Protoporphyrin + Magnesium cation + H2O <=> ADP + Orthophosphate + Magnesium protoporphyrin + 2 H+ (R03877, EC 6.6.1.1). Catalysed by magnesium chelatase subunit I: bchI (ACERHN_10775).
* Magnesium protoporphyrin monomethyl ester => 13(1)-Hydroxy-magnesium-protoporphyrin IX 13-monomethyl ester. Magnesium protoporphyrin monomethyl ester + NADPH + H+ + Oxygen <=> 13(1)-Hydroxy-magnesium-protoporphyrin IX 13-monomethyl ester + NADP+ + H2O (R06265, EC 1.14.13.81). Catalysed by magnesium-protoporphyrin IX monomethyl ester (oxidative) cyclase: acsF (ACERHN_10745).
* 13(1)-Hydroxy-magnesium-protoporphyrin IX 13-monomethyl ester => 13(1)-Oxo-magnesium-protoporphyrin IX 13-monomethyl ester. 13(1)-Hydroxy-magnesium-protoporphyrin IX 13-monomethyl ester + NADPH + H+ + Oxygen <=> 13(1)-Oxo-magnesium-protoporphyrin IX 13-monomethyl ester + NADP+ + 2 H2O (R06266, EC 1.14.13.81). Catalysed by magnesium-protoporphyrin IX monomethyl ester (oxidative) cyclase: acsF.
* 13(1)-Oxo-magnesium-protoporphyrin IX 13-monomethyl ester => Divinylprotochlorophyllide. 13(1)-Oxo-magnesium-protoporphyrin IX 13-monomethyl ester + NADPH + H+ + Oxygen <=> Divinylprotochlorophyllide + NADP+ + 2 H2O (R06267, EC 1.14.13.81). Catalysed by magnesium-protoporphyrin IX monomethyl ester (oxidative) cyclase: acsF.
* Chlorophyllide => Chlorophyll a. Chlorophyllide + Phytyl diphosphate <=> Chlorophyll a + Diphosphate (R06284, EC 2.5.1.62). Catalysed by chlorophyll/bacteriochlorophyll a synthase: chlG (ACERHN_10675).
* Chlorophyllide => 3-Vinylbacteriochlorophyllide a. Chlorophyllide + 2 Reduced ferredoxin + ATP + H2O + 2 H+ <=> 3-Vinylbacteriochlorophyllide a + 2 Oxidized ferredoxin + ADP + Orthophosphate (R09053, EC 1.3.7.15). Catalysed by 3,8-divinyl chlorophyllide a/chlorophyllide a reductase subunit Y: bchY (ACERHN_10835); 3,8-divinyl chlorophyllide a/chlorophyllide a reductase subunit Z: bchZ (ACERHN_10840).
* 3-Hydroxyethylbacteriochlorophyllide a => Bacteriochlorophyllide a. 3-Hydroxyethylbacteriochlorophyllide a + NAD+ <=> Bacteriochlorophyllide a + NADH + H+ (R09055, EC 1.1.1.396). Catalysed by bacteriochlorophyllide a dehydrogenase: bchC (ACERHN_10820).
* Bacteriochlorophyllide b => Geranylgeranyl bacteriochlorophyllide b. Bacteriochlorophyllide b + Geranylgeranyl diphosphate <=> Geranylgeranyl bacteriochlorophyllide b + Diphosphate (R11517, EC 2.5.1.133). Catalysed by chlorophyll/bacteriochlorophyll a synthase: chlG.
* Bacteriochlorophyllide a => Geranylgeranyl bacteriochlorophyllide a. Geranylgeranyl diphosphate + Bacteriochlorophyllide a <=> Geranylgeranyl bacteriochlorophyllide a + Diphosphate (R11514, EC 2.5.1.133). Catalysed by chlorophyll/bacteriochlorophyll a synthase: chlG.
* 3-Hydroxyethylchlorophyllide a => 3-Hydroxyethylbacteriochlorophyllide a. 3-Hydroxyethylchlorophyllide a + 2 Reduced ferredoxin + ATP + H2O + 2 H+ <=> 3-Hydroxyethylbacteriochlorophyllide a + 2 Oxidized ferredoxin + ADP + Orthophosphate (R09060, EC 1.3.7.15). Catalysed by 3,8-divinyl chlorophyllide a/chlorophyllide a reductase subunit Y: bchY; 3,8-divinyl chlorophyllide a/chlorophyllide a reductase subunit Z: bchZ.
* Chlorophyllide b => Chlorophyll b. Chlorophyllide b + Phytyl diphosphate <=> Chlorophyll b + Diphosphate (R09067, EC 2.5.1.62). Catalysed by chlorophyll/bacteriochlorophyll a synthase: chlG.
* Protochlorophyllide => Chlorophyllide. Chlorophyllide + Oxidized ferredoxin + 2 ADP + 2 Orthophosphate <=> Protochlorophyllide + Reduced ferredoxin + 2 ATP + 2 H2O (R06282, EC 1.3.7.7). Catalysed by light-independent protochlorophyllide reductase subunit L: bchL (ACERHN_10710); light-independent protochlorophyllide reductase subunit B: bchB (ACERHN_10700).
* Heme => Heme O. Heme + H2O + trans,trans-Farnesyl diphosphate <=> Heme O + Diphosphate (R07411, EC 2.5.1.141). Catalysed by heme o synthase: cyoE (ACERHN_03195).
* Cob(I)alamin => Cobamide coenzyme. ATP + Cob(I)alamin <=> Triphosphate + Cobamide coenzyme (R01492, EC 2.5.1.17). Catalysed by cob(I)alamin adenosyltransferase: cobO.
* Cobinamide => Adenosyl cobinamide. ATP + Cobinamide <=> Triphosphate + Adenosyl cobinamide (R07268, EC 2.5.1.17). Catalysed by cob(I)alamin adenosyltransferase: cobO.
